2702.105 (emmamglass/bacterialvaginosis_interactions): Pyrimidine metabolism
Organism: Gardnerella vaginalis
35 reactions and 34 genes.
The model file names no subsystems; reactions are grouped by the subsystem or pathway that their identifiers have in BiGG, VMH, KEGG or MetaCyc, so a group may be only a fragment of its pathway.
Gene identifiers with a prefix, such as gvg:HMPREF0421_20757, appear to be sequence matches in KEGG and can belong to other species.

1. CARBPSYN-RXN (rxn38060_c), EC 6.3.5.5
   H2O + 2 ATP + L-Glutamine + H2CO3 -> Carbamoylphosphate + 2 ADP + Phosphate + L-Glutamate + 2 H+  (cytosol)
   Genes: haxi:HAALTHF_04080n or gvg:HMPREF0421_20757 or gvg:HMPREF0421_20758

2. ASPCARBTRANS-RXN (rxn35448_c), EC 2.1.3.2
   L-Aspartate + Carbamoylphosphate -> N-Carbamoyl-L-aspartate + Phosphate + H+  (cytosol)
   Genes: gvg:HMPREF0421_20748

3. Dihydroorotase (rxn35449_c), EC 3.5.2.3
   H+ + N-Carbamoyl-L-aspartate <-> H2O + S-Dihydroorotate  (cytosol)
   Genes: gvg:HMPREF0421_20749

4. (S)-Dihydroorotate:Nad+ Oxidoreductase (rxn01361_c), EC 1.3.1.14, 1.3.3.2
   S-Dihydroorotate + NAD <-> NADH + H+ + Orotate  (cytosol)
   Genes: gvg:HMPREF0421_20752

5. OPRT (rxn38243_c), EC 2.4.2.10
   Orotidylic acid + PPi + H+ <-> Orotate + PRPP  (cytosol)
   Genes: gvg:HMPREF0421_20753 or bla:BLA_0674

6. UMP diphosphorylase (rxn29942_c), EC 2.4.2.9
   Uracil + PRPP -> PPi + H+ + UMP  (cytosol)
   Genes: gvg:HMPREF0421_20089

7. Ump Kinase (rxn32095_c), EC 2.7.4.14, 2.7.4.22, 2.7.4.4
   ATP + H+ + UMP <-> ADP + UDP  (cytosol)
   Genes: gvg:HMPREF0421_20809 or ske:Sked_19860

8. Rxnqt-4150 (rxn31059_c), EC 3.1.3.5
   H2O + UMP -> Uridine + Phosphate  (cytosol)
   Genes: bih:BIP78_1623

9. Uridine:Phosphate Alpha-D-Ribosyltransferase (rxn01366_c), EC 2.4.2.2, 2.4.2.3
   Phosphate + Uridine <-> Uracil + Ribose 1-phosphate  (cytosol)
   Genes: psyt:DSAG12_03462

10. deoxyuridine:orthophosphate 2-deoxy-D-ribosyltransferase (rxn01799_c), EC 2.4.2.1, 2.4.2.23, 2.4.2.3
   Phosphate + Deoxyuridine <-> Uracil + deoxyribose-1-phosphate  (cytosol)
   Genes: psyt:DSAG12_03462

11. dCTP:uridine 5'-phosphotransferase (rxn01674_c), EC 2.7.1.48
   Uridine + dCTP <-> H+ + UMP + dCDP  (cytosol)

12. 2'-Deoxycytidine diphosphate:oxidized-thioredoxin 2'-oxidoreductase (rxn30430_c), EC 1.17.4.1
   CDP + trdrd <-> dCDP + H2O + trdox  (cytosol)
   Genes: gvg:HMPREF0421_21333 or mev:Metev_0772 or gvg:HMPREF0421_21332

13. Cytidylate Kinase (rxn28376_c), EC 2.7.4.14, 2.7.4.25
   ATP + H+ + dCMP <-> ADP + dCDP  (cytosol)
   Genes: ske:Sked_19860

14. Thioredoxin Reductase (Nadph) (rxn32758_c), EC 1.6.4.5, 1.8.1.9
   trdox + NADPH + H+ <-> trdrd + NADP  (cytosol)
   Genes: cmr:Cycma_1744 or tsm:ASU32_13775 or gvg:HMPREF0421_20118 or tvo:TVG1183005

15. 2'-Deoxyuridine 5'-diphosphate:oxidized-thioredoxin (rxn30431_c), EC 1.17.4.1
   UDP + trdrd <-> dUDP + H2O + trdox  (cytosol)
   Genes: gvg:HMPREF0421_21333 or mev:Metev_0772 or gvg:HMPREF0421_21332

16. ATP:dUMP phosphotransferase (rxn30447_c), EC 2.7.4.4, 2.7.4.9
   ATP + H+ + dUMP <-> ADP + dUDP  (cytosol)
   Genes: gvg:HMPREF0421_20269

17. Atp:Dudp Phosphotransferase (rxn01678_c), EC 2.7.4.6
   ATP + dUDP <-> ADP + dUTP  (cytosol)

18. Dutp Pyrophosphatase (rxn32257_c), EC 3.6.1.19, 3.6.1.23
   dUTP + H2O -> dUMP + PPi + 2 H+  (cytosol)
   Genes: gvg:HMPREF0421_20624 or hadh:FRZ61_49710 or cst:CLOST_0588 or gvg:HMPREF0421_20398

19. 5,10-Methylenetetrahydrofolate:dUMP C-methyltransferase (rxn32556_c), EC 2.1.1.45
   5-10-Methylenetetrahydrofolate + dUMP -> dTMP + Dihydrofolate  (cytosol)
   Genes: gvg:HMPREF0421_20547

20. 5'-nucleotidase (dTMP) (rxn29955_c), EC 3.1.3.35, 3.1.3.5
   H2O + dTMP -> Thymidine + Phosphate  (cytosol)
   Genes: bih:BIP78_1623

21. Thymidylate Kinase (rxn33672_c), EC 2.7.4.12, 2.7.4.13, 2.7.4.9
   ATP + H+ + dTMP <-> dTDP + ADP  (cytosol)
   Genes: gvg:HMPREF0421_20269

22. Atp:Dtdp Phosphotransferase (rxn01512_c), EC 2.7.4.6
   ATP + dTDP <-> TTP + ADP  (cytosol)

23. 5'-Nucleotidase (Dump) (rxn29956_c), EC 3.1.3.5
   H2O + dUMP -> Deoxyuridine + Phosphate  (cytosol)
   Genes: bih:BIP78_1623

24. Dctp Deaminase (rxn32567_c), EC 3.5.4.13
   dCTP + H2O + H+ <-> NH3 + dUTP  (cytosol)
   Genes: gvg:HMPREF0421_20194

25. (S)-dihydroorotate:quinone oxidoreductase (rxn31423_c), EC 1.3.5.2
   Chinone + S-Dihydroorotate <-> Quinol + Orotate  (cytosol)
   Genes: gvg:HMPREF0421_20395

26. ODCase (rxn38244_c), EC 4.1.1.23
   H+ + Orotidylic acid -> CO2 + UMP  (cytosol)
   Genes: gvg:HMPREF0421_20750 or gvg:HMPREF0421_20759

27. P1,P4-Bis(5'-Uridyl)-Tetraphosphate Uridylohydrolase (rxn00714_c), EC 3.6.1.17
   UppppU + H2O -> UTP + H+ + UMP  (cytosol)
   Genes: pas:Pars_2202

28. CTP synthase (rxn33242_c), EC 6.3.4.2
   UTP + H2O + ATP + L-Glutamine -> ADP + Phosphate + L-Glutamate + CTP + 2 H+  (cytosol)
   Genes: gvg:HMPREF0421_21084

29. CTP aminohydrolase (rxn00407_c), EC 3.5.4.13
   H2O + CTP + H+ <-> NH3 + UTP  (cytosol)
   Genes: gvg:HMPREF0421_20194

30. Utp:Ammonia Ligase (Adp-Forming) (rxn32058_c), EC 6.3.4.2
   ATP + NH3 + UTP -> ADP + Phosphate + CTP + 2 H+  (cytosol)
   Genes: gvg:HMPREF0421_21084

31. 5'-Nucleotidase (Dcmp) (rxn29952_c), EC 3.1.3.-, 3.1.3.5
   dCMP + H2O -> Deoxycytidine + Phosphate  (cytosol)
   Genes: bih:BIP78_1623

32. Cytidine-5'-Monophosphate Phosphohydrolase (rxn32982_c), EC 3.1.3.5, 3.1.3.91
   H2O + CMP -> Cytidine + Phosphate  (cytosol)
   Genes: bih:BIP78_1623

33. Cytidylate Kinase (rxn27766_c), EC 2.7.4.14, 2.7.4.25
   ATP + CMP + H+ <-> ADP + CDP  (cytosol)
   Genes: ske:Sked_19860

34. ATP:pseudouridine 5'-phosphotransferase (rxn02375_c), EC 2.7.1.83
   Pseudouridine + ATP <-> Pseudouridine 5'-phosphate + ADP + H+  (cytosol)
   Genes: gvg:HMPREF0421_21148

35. Cytidine-5'-Monophosphate Phosphoribohydrolase (rxn15049_c), EC 3.2.2.10
   H2O + CMP <-> Cytosine + alpha-D-Ribose 5-phosphate  (cytosol)
   Genes: prag:EKN56_03970